1341656.4 (emmamglass/PATHGENN): Steroid biosynthesis
Organism: Francisella tularensis subsp. tularensis str. SCHU S4 substr. NR-28534
4 reactions and 1 gene.
The model file names no subsystems; reactions are grouped by the subsystem or pathway that their identifiers have in BiGG, VMH, KEGG or MetaCyc, so a group may be only a fragment of its pathway.
Gene identifiers with a prefix, such as hch:HCH_01597, appear to be sequence matches in KEGG and can belong to other species.

1. 5alpha-cholest-7-en-3beta-ol, NAD(P)H:oxygen 5-oxidoreductase, EC 1.14.21.6
   Episterol + NADP <-> 5-Dehydroepisterol + NADPH + H+  (cytosol)
   Genes: hch:HCH_01597

2. R07491, EC 1.14.21.6, 1.3.3.-
   Episterol <-> 2 H+ + 5-Dehydroepisterol  (cytosol)
   Genes: hch:HCH_01597

3. rxn07317, EC 1.14.21.6
   delta7-Avenasterol <-> 5-Dehydroavenasterol + 2 H+  (cytosol)
   Genes: hch:HCH_01597

4. Delta7-Sterol-C5(6)-Desaturase, EC 1.14.21.6
   Lathosterol + NADPH + O2 + H+ -> Provitamin D3 + 2 H2O + NADP  (cytosol)
   Genes: hch:HCH_01597